# Cardiolipin Biosynthesis CL(a-13:0/a-17:0/i-13:0/i-18:0)[rac] (SMP0418822)

Organism: Mus musculus
Category: Metabolite Pathway / Metabolic

## Description
Cardiolipin (CL) is an important component of the inner mitochondrial membrane where it constitutes about 20% of the total lipid composition. It is essential for the optimal function of numerous enzymes that are involved in mitochondrial energy metabolism (Wikipedia). Cardiolipin biosynthesis occurs mainly in the mitochondria, but there also exists an alternative synthesis route for CDP-diacylglycerol that takes place in the endoplasmic reticulum. This second route may supplement this pathway. All membrane-localized enzymes are coloured dark green in the image. First, dihydroxyacetone phosphate (or glycerone phosphate) from glycolysis is used by the cytosolic enzyme glycerol-3-phosphate dehydrogenase [NAD(+)] to synthesize sn-glycerol 3-phosphate. Second, the mitochondrial outer membrane enzyme glycerol-3-phosphate acyltransferase esterifies an acyl-group to the sn-1 position of sn-glycerol 3-phosphate to form 1-acyl-sn-glycerol 3-phosphate (lysophosphatidic acid or LPA). Third, the enzyme 1-acyl-sn-glycerol-3-phosphate acyltransferase converts LPA into phosphatidic acid (PA or 1,2-diacyl-sn-glycerol 3-phosphate) by esterifying an acyl-group to the sn-2 position of the glycerol backbone. PA is then transferred to the inner mitochondrial membrane to continue cardiolipin synthesis. Fourth, magnesium-dependent phosphatidate cytidylyltransferase catalyzes the conversion of PA into CDP-diacylglycerol. Fifth, CDP-diacylglycerol--glycerol-3-phosphate 3-phosphatidyltransferase synthesizes phosphatidylglycerophosphate (PGP). Sixth, phosphatidylglycerophosphatase and protein-tyrosine phosphatase dephosphorylates PGP to form phosphatidylglycerol (PG). Last, cardiolipin synthase catalyzes the synthesis of cardiolipin by transferring a phosphatidyl group from a second CDP-diacylglycerol to PG. It requires a divalent metal cation cofactor.

## References
PMID 3027100, PMID 3755721, PMID 3015943, PMID 1721057, PMID 16682971, PMID 16141072